Achromobacter xylosoxidans GCA_032703345.1 (cristalzucsd/Achromobacter_xylosoxidans): Oxidative Phosphorylation
Organism: Achromobacter xylosoxidans
31 reactions and 74 genes.
The model file names no subsystems; reactions are grouped by the subsystem or pathway that their identifiers have in BiGG, VMH, KEGG or MetaCyc, so a group may be only a fragment of its pathway.

reaction | equation | compartment | EC | gene rule | PMID
Glycerol-3-phosphate dehydrogenase (ubiquinone-8) | Glycerol 3-phosphate + Ubiquinone-8 → Dihydroxyacetone phosphate + Ubiquinol-8 | cytoplasm | - | G_WOB76513__46__1 or G_WOB71483__46__1 | -
Thioredoxin reductase (NADPH) | H+ + Oxidized thioredoxin + Nicotinamide adenine dinucleotide phosphate - reduced → Nicotinamide adenine dinucleotide phosphate + Reduced thioredoxin | cytoplasm | 1.8.1.9, 1.6.4.5 | G_WOB74273__46__1 or G_WOB75163__46__1 or G_WOB76532__46__1 or G_WOB76566__46__1 | -
NADH dehydrogenase (ubiquinone-8 ) | H+ + Ubiquinone-8 + Nicotinamide adenine dinucleotide - reduced → Nicotinamide adenine dinucleotide + Ubiquinol-8 | cytoplasm | - | G_WOB72975__46__1 or (G_WOB75285__46__1 and G_WOB75286__46__1 and G_WOB75287__46__1 and G_WOB75288__46__1 and G_WOB75289__46__1 and G_WOB75290__46__1 and G_WOB75291__46__1 and G_WOB75292__46__1 and G_WOB75293__46__1 and G_WOB75294__46__1 and G_WOB75295__46__1 and G_WOB75296__46__1 and G_WOB75297__46__1) | -
NAD(P) transhydrogenase (periplasm) | 2 H+ [periplasm] + Nicotinamide adenine dinucleotide phosphate [cytoplasm] + Nicotinamide adenine dinucleotide - reduced [cytoplasm] → 2 H+ [cytoplasm] + Nicotinamide adenine dinucleotide [cytoplasm] + Nicotinamide adenine dinucleotide phosphate - reduced [cytoplasm] | several | 1.6.1.1 | G_WOB75688__46__1 and G_WOB75690__46__1 | -
ATP synthase (four protons for one ATP) (periplasm) | 4 H+ [periplasm] + ADP [cytoplasm] + Phosphate [cytoplasm] ⇌ 3 H+ [cytoplasm] + ATP [cytoplasm] + H2O [cytoplasm] | several | 3.6.3.14 | G_WOB74287__46__1 and G_WOB74287__46__1 and G_WOB74287__46__1 and G_WOB74290__46__1 and G_WOB74291__46__1 and G_WOB74291__46__1 and (G_WOB74293__46__1 or G_WOB74293__46__1) and G_WOB74294__46__1 | -
Cytochrome oxidase bd (ubiquinol-8: 2 protons) (periplasm) | 2 H+ [cytoplasm] + 0.5 O2 [cytoplasm] + Ubiquinol-8 [cytoplasm] → 2 H+ [periplasm] + H2O [cytoplasm] + Ubiquinone-8 [cytoplasm] | several | - | (G_WOB74964__46__1 or G_WOB73093__46__1 or G_WOB73569__46__1) and (G_WOB74965__46__1 or G_WOB73094__46__1 or G_WOB73568__46__1) and G_WOB73567__46__1 | -
L-Lactate dehydrogenase (ubiquinone) | Ubiquinone-8 + L-Lactate → Ubiquinol-8 + Pyruvate | cytoplasm | 1.1.2.3 | G_WOB73915__46__1 or G_WOB76161__46__1 or G_WOB76701__46__1 or G_WOB71295__46__1 or G_WOB73402__46__1 or G_WOB73595__46__1 | -
Pyruvate oxidase | H2O + Ubiquinone-8 + Pyruvate → Acetate + Ubiquinol-8 + CO2 | cytoplasm | - | G_WOB72876__46__1 | -
NADPH Quinone Reductase (Ubiquinone-8) | H+ + Ubiquinone-8 + Nicotinamide adenine dinucleotide phosphate - reduced → Ubiquinol-8 + Nicotinamide adenine dinucleotide phosphate | cytoplasm | - | G_WOB75295__46__1 or G_WOB76550__46__1 or G_WOB75297__46__1 or G_WOB75296__46__1 | -
Polyphosphate kinase | ATP + Diphosphate → Inorganic triphosphate + ADP | cytoplasm | - | G_WOB72481__46__1 | -
Polyphosphate kinase | Phosphate + ATP → ADP + Diphosphate | cytoplasm | - | G_WOB72481__46__1 | -
Quinol monooxygenase (Ubiquinol-8) | 2 O2 + Ubiquinol-8 → 2 H+ + 2 Superoxide anion + Ubiquinone-8 | cytoplasm | - | - | -
Hydrogenase (ubiquinone-8: 2 protons) (periplasm) | 2 H+ [cytoplasm] + Ubiquinone-8 [cytoplasm] + Hydrogen [cytoplasm] → 2 H+ [periplasm] + Ubiquinol-8 [cytoplasm] | several | - | G_WOB75285__46__1 or G_WOB75285__46__1 | -
NADH dehydrogenase (ubiquinone-8 & 3 protons) (periplasm) | 4 H+ [cytoplasm] + Ubiquinone-8 [cytoplasm] + Nicotinamide adenine dinucleotide - reduced [cytoplasm] → 3 H+ [periplasm] + Nicotinamide adenine dinucleotide [cytoplasm] + Ubiquinol-8 [cytoplasm] | several | 1.6.5.3 | G_WOB75404__46__1 | -
NAD transhydrogenase | Nicotinamide adenine dinucleotide + Nicotinamide adenine dinucleotide phosphate - reduced → Nicotinamide adenine dinucleotide phosphate + Nicotinamide adenine dinucleotide - reduced | cytoplasm | 1.6.1.3, 1.6.1.2, 1.6.1.1 | G_WOB75688__46__1 and G_WOB75689__46__1 and G_WOB75690__46__1 | -
D-lactate dehydrogenase | Ubiquinone-8 + D-Lactate → Ubiquinol-8 + Pyruvate | cytoplasm | - | G_WOB73028__46__1 | -
Cytochrome oxidase bo3 (ubiquinol-8: 4 protons) (periplasm) | 4 H+ [cytoplasm] + 0.5 O2 [cytoplasm] + Ubiquinol-8 [cytoplasm] → 4 H+ [periplasm] + H2O [cytoplasm] + Ubiquinone-8 [cytoplasm] | several | - | (G_WOB72746__46__1 or G_WOB72816__46__1) and (G_WOB72745__46__1 or G_WOB72745__46__1 or G_WOB72815__46__1) and (G_WOB72747__46__1 or G_WOB72817__46__1) and (G_WOB72818__46__1 or G_WOB72748__46__1) | -
Succinate dehydrogenase (irreversible) | Ubiquinone-8 + Succinate → Ubiquinol-8 + Fumarate | cytoplasm | - | G_WOB75441__46__1 and G_WOB75442__46__1 and G_WOB75439__46__1 and G_WOB75440__46__1 and G_WOB75443__46__1 and G_WOB73461__46__1 | -
Formate dehydrogenase (quinone-8) (periplasm) | 2 H+ [cytoplasm] + Formate [periplasm] + Ubiquinone-8 [cytoplasm] → H+ [periplasm] + Ubiquinol-8 [cytoplasm] + CO2 [periplasm] | several | - | G_WOB74241__46__1 and (G_WOB74242__46__1 or G_WOB74242__46__1) and G_WOB74243__46__1 | -
Glucose dehydrogenase (ubiquinone-8 as acceptor) (periplasm) | H2O [periplasm] + D-Glucose [periplasm] + Ubiquinone-8 [cytoplasm] → H+ [periplasm] + D-Gluconate [periplasm] + Ubiquinol-8 [cytoplasm] | several | - | G_WOB76688__46__1 | -
Nitrite Reductase (NADH) | 5 H+ + 3 Nicotinamide adenine dinucleotide - reduced + Nitrite → 3 Nicotinamide adenine dinucleotide + Ammonium + 2 H2O | cytoplasm | 1.7.1.4, 1.7.1.15 | G_WOB72840__46__1 and G_WOB72841__46__1 | -
Carnitine-CoA Ligase | ATP + L-Carnitine + Coenzyme A → ADP + Phosphate + L-Carnitinyl-CoA | cytoplasm | - | G_WOB76922__46__1 | -
Carnityl-CoA dehydratse | L-Carnitinyl-CoA ⇌ H2O + Crotonobetainyl-CoA | cytoplasm | 4.2.1.149 | G_WOB74860__46__1 | -
Carnitine-CoA racemase | L-Carnitinyl-CoA ⇌ D-carnitinyl-CoA | cytoplasm | 5.1.1 | G_WOB74860__46__1 | -
D-Carnitine-CoA Ligase | ATP + D-Carnitine + Coenzyme A → ADP + Phosphate + D-carnitinyl-CoA | cytoplasm | - | G_WOB76922__46__1 | -
Crotonobetaine-CoA Ligase | Crotonobetaine + ATP + Coenzyme A → ADP + Phosphate + Crotonobetainyl-CoA | cytoplasm | - | G_WOB76922__46__1 | -
Hydrogenase (Demethylmenaquinone-8: 2 protons) (periplasm) | 2 H+ [cytoplasm] + 2-Demethylmenaquinone 8 [cytoplasm] + Hydrogen [cytoplasm] → 2 H+ [periplasm] + 2-Demethylmenaquinol 8 [cytoplasm] | several | 1.18.99.1 | G_WOB76183__46__1 | -
Dimethyl sulfoxide reductase (Demethylmenaquinol 8) | 2-Demethylmenaquinol 8 + Dimethyl sulfoxide → 2-Demethylmenaquinone 8 + H2O + Dimethyl sulfide | cytoplasm | - | G_WOB76183__46__1 and G_WOB76184__46__1 and G_WOB76185__46__1 | -
Glycerol-3-phosphate dehydrogenase (demethylmenaquinone-8) | Glycerol 3-phosphate + 2-Demethylmenaquinone 8 → Dihydroxyacetone phosphate + 2-Demethylmenaquinol 8 | cytoplasm | 1.1.99.5 | G_WOB73558__46__1 | -
Dimethyl sulfoxide reductase (Demethylmenaquinol 8) (periplasm) | Dimethyl sulfoxide [periplasm] + 2-Demethylmenaquinol 8 [cytoplasm] → H2O [periplasm] + Dimethyl sulfide [periplasm] + 2-Demethylmenaquinone 8 [cytoplasm] | several | - | G_WOB76180__46__1 and G_WOB76181__46__1 | -
Trimethylamine N-oxide reductase (demethylmenaquinol 8) (periplasm) | H+ [periplasm] + Trimethylamine N-oxide [periplasm] + 2-Demethylmenaquinol 8 [cytoplasm] → H2O [periplasm] + Trimethylamine [periplasm] + 2-Demethylmenaquinone 8 [cytoplasm] | several | - | G_WOB76181__46__1 and G_WOB76180__46__1 | -